P3_C1 (Mvgnu/glyclact), a genome-scale metabolic model of an organism or community that the file does not name: subsystems with one or two reactions
The model file names no subsystems; reactions are grouped by the subsystem or pathway that their identifiers have in BiGG, VMH, KEGG or MetaCyc, so a group may be only a fragment of its pathway.

Glycolysis
- 2-Dehydro-D-gluconate + ATP + 2 H+ -> 6-Phospho-2-dehydro-D-gluconate + ADP in the cytosol. Dehydrogluconokinase (EC 2.7.1.13), encoded by JPAIHIEJ_00796.
- 6-Phospho-2-dehydro-D-gluconate + NADPH <-> 6-Phospho-D-gluconate + 2 H+ + NADP+ in the cytosol. Phosphogluconate 2 dehydrogenase (EC 1.1.1.43), no gene assigned.

Ubiquinone and other terpenoid-quinone biosynthesis
- 2-Oxoglutarate + H+ + Isochorismate <-> 2-Succinyl-6-hydroxy-2,4-cyclohexadiene-1-carboxylate + CO2 + Pyruvate in the cytosol. 2 succinyl 6 hydroxy 2 4 cyclohexadiene 1 carboxylate synthase (EC 2.2.1.9, 2.5.1.64, 4.1.1.71, 4.1.3.-, 4.2.99.20), encoded by JPAIHIEJ_02227.
- All-trans-Heptaprenyl diphosphate + Isopentenyl diphosphate -> All-trans-Octaprenyl diphosphate + Diphosphate in the cytosol. R05611, no gene assigned.

PHAs Metabolism
- (R)-3-Hydroxyoctanoyl-[acyl-carrier protein] + CoA <-> Acyl carrier protein + (R)-Hydroxyoctanoyl-CoA in the cytosol. 3 Hydroxyacyl ACPCoA Transacylase, no gene assigned.
- (R)-Hydroxyoctanoyl-CoA <-> H2O + Trans-Oct-2-enoyl-CoA in the cytosol. 3 hydroxyacyl Coa dehydratase   3R  3 hydroxyoctanoyl CoA, no gene assigned.

Complex Alcohol Metabolism
- (S)-3-Methyl-2-oxopentanoate + H+ -> 2 methylbutyraldehyde + CO2 in the cytosol. 3 Methyl 2 oxopentanoate decarboxylase (EC 4.1.1.72), encoded by JPAIHIEJ_01334.

Benzoate degradation
- CoA + 3-Oxoadipyl-CoA -> Acetyl-CoA + Succinyl-CoA in the cytosol. 3-oxoadipyl-CoA thiolase (EC 2.3.1.16, 2.3.1.174), no gene assigned.
- 4-Carboxymuconolactone + H+ -> 5-Oxo-4,5-dihydrofuran-2-acetate + CO2 in the cytosol. 4 carboxymuconolactone decarboxylase (EC 4.1.1.44), encoded by JPAIHIEJ_01033 or JPAIHIEJ_01617.

Lipids
- 2 2-Methylbutanoyl-CoA + O2 -> 2 Trans-2-Methylbut-2-enoyl-CoA + 2 H2O in the cytosol. Acyl CoA dehydrogenase  2 methylbutnoyl CoA (EC 1.3.99.2), no gene assigned.
- Acetyl-CoA + 17 H+ + 6 Malonyl CoA + 12 NADPH -> 6 CO2 + 7 CoA + 5 H2O + 12 NADP+ + Tetradecanoate (n-C14:0) in the cytosol. B-ketoacyl synthetase (n-C14:0) (EC 2.3.1.41), encoded by JPAIHIEJ_00625 and JPAIHIEJ_00961.

Pyruvate Met
- Acetyl phosphate + H2O -> Acetate + H+ + Phosphate in the cytosol. Acylphosphatase (2) (EC 3.6.1.7), encoded by JPAIHIEJ_01759.

Nucleotides
- DAMP + DATP <-> 2 DADP in the cytosol. Adenylate kinase (d form), no gene assigned.
- ADPglucose + H2O -> AMP + D-Glucose 1-phosphate + 2 H+ in the cytosol. ADPglucose diphosphatase (EC 3.6.1.13, 3.6.1.21, 3.6.1.9), no gene assigned.

Coenzymes and prosthetic groups
- 5-amino-1-(5-phospho-D-ribosyl)imidazole + H2O -> 4-Amino-5-hydroxymethyl-2-methylpyrimidine + Glycolaldehyde + 0.5 O2 + Phosphate in the cytosol. 4 amino 5 hydroxymethyl 2 methylpyrimidine synthetase, encoded by JPAIHIEJ_00109 or JPAIHIEJ_00703.

IMP Biosynthesis
- 5-amino-1-(5-phospho-D-ribosyl)imidazole + CO2 <-> 5-amino-1-(5-phospho-D-ribosyl)imidazole-4-carboxylate + H+ in the cytosol. Phosphoribosylaminoimidazole carboxylase (EC 4.1.1.21), encoded by JPAIHIEJ_01640 and JPAIHIEJ_01641.

Glycine, serine and threonine metabolism
- Glycine + H+ + Succinyl-CoA <-> 5-Amino-4-oxopentanoate + CO2 + CoA in the cytosol. ALAS, no gene assigned.

Glycerolipid metabolism
- D-Glyceraldehyde + H+ + NADPH <-> Glycerol + NADP+ in the cytosol. Alcohol dehydrogenase  glycerol  NADP (EC 1.1.1.2, 1.1.1.21, 1.1.1.372, 1.1.1.72), encoded by JPAIHIEJ_00412.

Other Amino Acid Metabolism
- Acetamide + H2O -> Acetate + Ammonium in the cytosol. Amidase (EC 3.5.1.4), encoded by JPAIHIEJ_00323.

beta-Alanine metabolism
- Beta-Alanine + Pyruvate <-> L-Alanine + Malonate semialdehyde in the cytosol. B alanine pyruvate aminotransferase (EC 2.6.1.18), no gene assigned.

Pentose and glucuronate interconversions
- L-Arabinose + H+ + NADPH -> L Arabinitol + NADP+ in the cytosol. Arabinose reductase (EC 1.1.1.2, 1.1.1.21), encoded by JPAIHIEJ_00219.

arsenate detoxification II
- Arsenate + Reduced thioredoxin + 2 H+ -> Arsenite + H2O + Oxidized thioredoxin in the cytosol. Arsenate reductase (thioredoxin) (EC 1.20.4.1, 1.20.4.4), encoded by JPAIHIEJ_01265.

Cell Envelope Biosynthesis, Cellulose Metabolism
- H2O [cytosol] + 4 UDPglucose [cytosol] -> Cellulose (n=4 repeating units) [periplasm] + 4 H+ [cytosol] + 4 UDP [cytosol]. Cellulose synthase  UDP forming, encoded by JPAIHIEJ_02111.

Transport, ABC system
- ATP [cytosol] + Choline sulfate [periplasm] + H2O [cytosol] -> ADP [cytosol] + Choline sulfate [cytosol] + H+ [cytosol] + Phosphate [cytosol]. Choline sulfate ABC transporter, encoded by JPAIHIEJ_01533.

Redox Metabolism
- Carboxymycobactin T (R=8 carbon, final carbon is carboxyl group) [cytosol] + Iron (Fe3+) [extracellular space] -> Iron(III) chelated carboxymycobactin T (R=8 carbon, final carbon is carboxyl group) [cytosol]. CMCBTFL, encoded by JPAIHIEJ_01631.
- Iron(III) chelated carboxymycobactin T (R=8 carbon, final carbon is carboxyl group) -> Carboxymycobactin T (R=8 carbon, final carbon is carboxyl group) + Iron (Fe3+) + H+ in the cytosol. CMCBTFU, encoded by JPAIHIEJ_01631.

Alternate Carbon and Nitrogen source, Ectoine Metabolism
- L-2,4-Diaminobutanoate + 2-Oxoglutarate + H+ <-> L-Aspartate 4-semialdehyde + L-Glutamate in the cytosol. DABA aminotransferase, no gene assigned.

Glyoxylate and dicarboxylate metabolism
- 4 Hydroxy 2 oxoglutarate <-> Glyoxylate + Pyruvate in the cytosol. 2-dehydro-3-deoxy-phosphogluconate aldolase (EC 4.1.3.16, 4.1.3.42), no gene assigned.
- Glycine + H2O + O2 -> Glyoxylate + Hydrogen peroxide + Ammonium in the cytosol. Glycine oxidase (EC 1.4.3.19, 1.4.3.3), encoded by JPAIHIEJ_02263.

One carbon pool by folate
- 7,8-Dihydrofolate + H+ + NADH -> NAD+ + 5,6,7,8-Tetrahydrofolate in the cytosol. Dihydrofolate reductase (NAD+) (EC 1.5.1.3), no gene assigned.

Folate biosynthesis
- Dihydroneopterin -> 2 Amino 4 hydroxy 6 hydroxymethyl 7 8 dihydropteridine + Glycolaldehyde in the cytosol. Dihydroneopterin aldolase, encoded by JPAIHIEJ_00662.
- Folate + 2 H+ + 2 NADPH -> 2 NADP+ + 5,6,7,8-Tetrahydrofolate in the cytosol. 5,6,7,8-Tetrahydrofolate:NADP+ oxidoreductase (EC 1.5.1.3), no gene assigned.

Inositol Metabolism
- D-2,3-Diketo 4-deoxy-epi-inositol + H2O -> 2-Deoxy-5-keto-D-gluconic acid + H+ in the cytosol. D-2,3-Diketo 4-deoxy-epi-inositol dehydratase (EC 3.7.1), no gene assigned.

NAD Metabolism
- Deamino-NAD+ + H2O -> AMP + 2 H+ + Nicotinate D-ribonucleotide in the cytosol. Deamino-NAD+ nucleotidohydrolase (EC 3.6.1.22, 3.6.1.9), encoded by JPAIHIEJ_00732.

Methionine Salvage
- 2,3-diketo-5-methylthio-1-phosphopentane + H2O -> 1,2-Dihydroxy-5-(methylthio)pent-1-en-3-one + Phosphate in the cytosol. Enolase-phosphatase E1 (EC 3.1.3.77), no gene assigned.

Energy Production and Conversion
- FADH2 + Menaquinone 7 -> FAD + Menaquinol 7 in the cytosol. FADH2 dehydrogenase (menaquinone 7 as acceptor), encoded by JPAIHIEJ_02336.

Beta oxidation of unsaturated fatty acids
- CoA + FAD + H2O + NAD+ + Octadecenoyl-CoA (n-C18:1CoA) -> Acetyl-CoA + FADH2 + H+ + Hexadecenoyl-CoA (n-C16:1CoA) + NADH in the cytosol. FAD_14, no gene assigned.

Phosphate and sulfur
- Flavin mononucleotide reduced C17H21N4O9P + O2 + Taurine -> Aminoacetaldehyde C2H5NO + FMN C17H19N4O9P + H2O + H+ + Sulfite in the cytosol. FMN dependent monooxygenase  taurine, no gene assigned.
- 3 H2O + Hydrogen sulfide + 3 NADP+ <-> 5 H+ + 3 NADPH + Sulfite in the cytosol. Sulfite reductase  NADPH2 (EC 1.8.1.2), encoded by JPAIHIEJ_01757.

Photosynthesis
- 2 Reduced ferredoxin + H+ + NADP+ <-> 2 Oxidized ferredoxin + NADPH in the cytosol. Ferredoxin---NADP+ reductase (EC 1.18.1.2), encoded by JPAIHIEJ_01757.

Galactose metabolism
- Beta D-Galactose -> D-Galactose in the cytosol. Aldose 1-epimerase (galactose) (EC 5.1.3.3), encoded by JPAIHIEJ_00991 or JPAIHIEJ_01645.
- Alpha-D-Galactose 1-phosphate + H+ + UTP <-> Diphosphate + UDPgalactose in the cytosol. Galactose 1 phosphate uridylyltransferase (EC 2.7.7.10, 2.7.7.64), encoded by JPAIHIEJ_01039 or JPAIHIEJ_01908.

Putative Transporters
- 4-Aminobutanoate [cytosol] + L-Glutamate [extracellular space] <-> 4-Aminobutanoate [extracellular space] + L-Glutamate [cytosol]. 4-aminobutyrate/glutamate antiport, encoded by JPAIHIEJ_01352.

Glyoxylate Metabolism
- ATP + (R)-Glycerate -> 3-Phospho-D-glycerate + ADP + H+ in the cytosol. Glycerate kinase (EC 2.7.1.31), encoded by JPAIHIEJ_01415.

Calvin cycle/Pentose phosphate pathway
- (R)-S-Lactoylglutathione <-> Reduced glutathione + Methylglyoxal in the cytosol. Glyoxalase I; Ni-dependent (EC 4.4.1.5), no gene assigned.
- D-Fructose 6-phosphate + Phosphate -> Acetyl phosphate + D-Erythrose 4-phosphate + H2O in the cytosol. Phosphoketolase (fructose-6-phosphate utilizing), encoded by JPAIHIEJ_01651.

Glutathione metabolism
- 2 Reduced glutathione + Hydrogen peroxide -> Oxidized glutathione + 2 H2O in the cytosol. Glutathione peridoxase (EC 1.11.1.9), encoded by JPAIHIEJ_01276.

Cholesterol metabolism
- Acetoacetyl-CoA + Acetyl-CoA + H2O -> CoA + H+ + Hydroxymethylglutaryl CoA in the cytosol. Hydroxymethylglutaryl CoA synthase (EC 2.3.3.10), encoded by JPAIHIEJ_01580.

Sulfite metabolism
- Mercaptopyruvate + Sulfite -> Pyruvate + Thiosulfate in the cytosol. 3-Mercaptopyruvate:Cyanide Sulfurtransferase, no gene assigned.

Central Metabolism
- Myo-Inositol + NAD+ -> 2-Inosose + H+ + NADH in the cytosol. Inositol 2-dehydrogenase (EC 1.1.1.18), encoded by JPAIHIEJ_00223.

Fatty acid elongation
- Acetyl-CoA + 20 H+ + 7 Malonyl CoA + 14 NADPH -> 7 CO2 + 8 CoA + 6 H2O + Hexadecanoate (n-C16:0) + 14 NADP+ in the cytosol. B-ketoacyl synthetase (palmitate, n-C16:0) (EC 2.3.1.41, 2.3.1.85), encoded by JPAIHIEJ_00625 and JPAIHIEJ_00961.

Cofactor and Prosthetic Group Biosynthesis, Terpenoid backbone biosynthesis
- 2-C-methyl-D-erythritol 4-phosphate + CTP + H+ -> 4-(cytidine 5'-diphospho)-2-C-methyl-D-erythritol + Diphosphate in the cytosol. 2-C-methyl-D-erythritol 4-phosphate cytidylyltransferase, no gene assigned.

Nicotinate and nicotinamide metabolism
- H+ + Nicotinate + 5-Phospho-alpha-D-ribose 1-diphosphate <-> Nicotinate D-ribonucleotide + Diphosphate in the cytosol. NAPRTase (rev) (EC 2.4.2.11), encoded by JPAIHIEJ_00715.

Biomass and maintenance functions
- ATP + H2O -> ADP + H+ + Phosphate in the cytosol. Nucleoside-triphosphatase (ATP) (EC 3.6.1.15, 3.6.1.3, 3.6.1.5, 3.6.1.8, 3.6.3.1, 3.6.3.10, 3.6.3.11, 3.6.3.12, 3.6.3.14, 3.6.3.15, 3.6.3.16, 3.6.3.17, 3.6.3.18, 3.6.3.19, 3.6.3.2, 3.6.3.20, 3.6.3.21, 3.6.3.22, 3.6.3.23, 3.6.3.24, 3.6.3.25, 3.6.3.26, 3.6.3.27, 3.6.3.28, 3.6.3.29, 3.6.3.3, 3.6.3.30, 3.6.3.31, 3.6.3.32, 3.6.3.33, 3.6.3.34, 3.6.3.35, 3.6.3.36, 3.6.3.37, 3.6.3.38, 3.6.3.39, 3.6.3.4, 3.6.3.40, 3.6.3.41, 3.6.3.42, 3.6.3.43, 3.6.3.44, 3.6.3.46, 3.6.3.47, 3.6.3.48, 3.6.3.49, 3.6.3.5, 3.6.3.50, 3.6.3.51, 3.6.3.52, 3.6.3.53, 3.6.3.54, 3.6.3.6, 3.6.3.7, 3.6.3.8, 3.6.3.9, 3.6.4.1, 3.6.4.10, 3.6.4.11, 3.6.4.12, 3.6.4.13, 3.6.4.2, 3.6.4.3, 3.6.4.4, 3.6.4.5, 3.6.4.6, 3.6.4.7, 3.6.4.8, 3.6.4.9), encoded by JPAIHIEJ_01522.
- ATP + H2O -> ADP + H+ + Phosphate in the cytosol. ATP maintenance requirement (EC 3.6.1.15, 3.6.1.3, 3.6.1.5), no gene assigned.

TCA cycle
- ATP + Bicarbonate + Pyruvate -> ADP + H+ + Oxaloacetate + Phosphate in the cytosol. Pyruvate carboxylase (EC 6.4.1.1), encoded by JPAIHIEJ_01713.
- Dihydrolipoamide + NAD+ -> H+ + Lipoamide + NADH in the cytosol. Pyruvate dehydrogenase (dihydrolipoamide dehydrogenase) reversible (EC 1.8.1.4), encoded by JPAIHIEJ_00229 or JPAIHIEJ_01148.

Aromatic Compounds Degradation, Homogentisate pathway
- O2 + L-Phenylalanine + Tetrahydromonapterin -> Dihydromonapterin + H2O + L-Tyrosine in the cytosol. L Phenylalanine tetrahydrobiopterinoxygen oxidoreductase  Tetrahydromonapterin, no gene assigned.

Anaplerotic Reactions
- H2O + Diphosphate -> H+ + 2 Phosphate in the cytosol. Inorganic diphosphatase (EC 3.6.1.1), encoded by JPAIHIEJ_02230 or JPAIHIEJ_02368.

Inorganic polyphosphates metabolism
- 47 GDP + Polyphosphate 50 -> 47 GTP + Inorganic triphosphate in the cytosol. Polyphosphate utilization  GDP dependent, no gene assigned.
- 47 ATP + Inorganic triphosphate <-> 47 ADP + Polyphosphate 50 in the cytosol. Polyphosphate kinase  PolyP synthesis, no gene assigned.

Vitamins and Cofactor Biosynthesis
- D-4'-Phosphopantothenate + CTP + L-Cysteine -> N-((R)-4-Phosphopantothenoyl)-L-cysteine + CDP + H+ + Phosphate in the cytosol. Phosphopantothenate-cysteine ligase (EC 6.3.2.5), encoded by JPAIHIEJ_01793 or JPAIHIEJ_01794.

CoA Biosynthesis
- D-4'-Phosphopantothenate + ATP + L-Cysteine -> N-((R)-4-Phosphopantothenoyl)-L-cysteine + AMP + H+ + Diphosphate in the cytosol. 4'-Phosphopantothenate:L-cysteine ligase (EC 6.3.2.5), encoded by JPAIHIEJ_01793.

Purine metabolism (De novo)
- ATP + Glycine + 5-Phospho-beta-D-ribosylamine <-> ADP + N1-(5-Phospho-D-ribosyl)glycinamide + H+ + Phosphate in the cytosol. Phosphoribosylamine---glycine ligase (EC 6.3.4.13), no gene assigned.

Aromatic Compounds Degradation, Phenylacetyl CoA Catabolom
- H+ + Phenylpyruvate -> CO2 + Phenylacetaldehyde in the cytosol. Phenylpyruvate decarboxylase (EC 4.1.1.-, 4.1.1.43), encoded by JPAIHIEJ_01002 or JPAIHIEJ_01334.

Translation
- Alpha-D-Ribose 5-phosphate + Uracil -> H2O + Pseudouridine 5 phosphate in the cytosol. Pseudouridylate synthase, no gene assigned.

Raffinose Metabolism
- H2O + Raffinose -> D-Fructose + Melibiose in the cytosol. Raffinose hydrolyzing enzyme (EC 3.2.1.26), encoded by JPAIHIEJ_02109.

Phenylalanine, tyrosine and tryptophan biosynthesis
- 3-Dehydroshikimate + H+ + NADH -> NAD+ + Shikimate in the cytosol. SKDH_1, no gene assigned.

ROS Detoxification
- 2 H+ + 2 Superoxide anion -> Hydrogen peroxide + O2 in the cytosol. Superoxide dismutase (EC 1.15.1.1), encoded by JPAIHIEJ_00073.

Glycogen and sucrose metabolism
- D-Fructose 6-phosphate + UDPglucose -> H+ + Sucrose 6-phosphate + UDP in the cytosol. Sucrose phosphate synthase (EC 2.4.1.14), encoded by JPAIHIEJ_00390.

Oxidoreduction of electron transfer metabolites
- H+ + NADPH + Succinyl-CoA <-> CoA + NADP+ + Succinic semialdehyde in the cytosol. Succinyl-coA reductase (NADPH) (EC 1.2.1.76), no gene assigned.

Thiamine metabolism
- ATP + Thiamin -> AMP + H+ + Thiamine diphosphate in the cytosol. Thiamine diphosphokinase (EC 2.7.6.2), encoded by JPAIHIEJ_02380.
- H2O + Thiamin -> 4-Amino-5-hydroxymethyl-2-methylpyrimidine + 4-Methyl-5-(2-hydroxyethyl)-thiazole + H+ in the cytosol. Thiaminase (EC 3.5.99.2), encoded by JPAIHIEJ_00954.

Tryptophan metabolism
- 2-Oxoglutarate + L-Tryptophan <-> L-Glutamate + Indolepyruvate in the cytosol. Tryptophan transaminase (EC 2.6.1.27), encoded by JPAIHIEJ_00514.

Sulfur metabolism
- Oxidized glutathione + Hydrogen sulfide + Sulfite -> 2 Reduced glutathione + Thiosulfate in the cytosol. Thiosulfate Reductase (EC 2.8.1.3), no gene assigned.
- 2 H+ + Adenosine 3',5'-bisphosphate + Sulfate <-> H2O + 3'-Phosphoadenylyl sulfate in the cytosol. PAPSSH (EC 3.6.2.2), no gene assigned.

Aminosugar metabolism
- H2O + UDP-N-acetyl-D-glucosamine <-> N-Acetyl-D-mannosamine + H+ + UDP in the cytosol. UDP-N-acetyl-D-glucosamine 2-epimerase (Hydrolysis) (EC 3.2.1.183, 5.1.3.14, 5.1.3.7), encoded by JPAIHIEJ_01379.

Channel-type facilitator
- Zinc [extracellular space] -> Zinc [cytosol]. Cation Diffusion Facilitator (Cdf) Tcdb:2.A.4.2.3, encoded by JPAIHIEJ_00173 or JPAIHIEJ_00783 or JPAIHIEJ_01719.

Pantothenate and CoA biosynthesis
- Beta-Alanine + ATP + (R)-Pantoate -> AMP + H+ + (R)-Pantothenate + Diphosphate in the cytosol. Pantoate---beta-alanine ligase (EC 6.3.2.1), no gene assigned.